Cardiolipin Biosynthesis CL(12:0/14:1(11Z)/22:1(11Z)/24:1(11Z)) (PW006569)

Organism: Saccharomyces cerevisiae S288C
Source: YMDB

Proteins:
Probable 1-acyl-sn-glycerol-3-phosphate acyltransferase (SLC1, YDL052C, P33333); Glycerol-3-phosphate O-acyltransferase 1 (GPT1, YBL011W, P32784); Glycerol-3-phosphate O-acyltransferase 2 (GPT2, YKR067W, P36148); Lysophospholipid acyltransferase (ALE1, YOR175C, Q08548); CDP-diacylglycerol--glycerol-3-phosphate 3-phosphatidyltransferase (PGS1, YCL004W, P25578); Phosphatidate cytidylyltransferase (CDS1, YBR029C, P38221); Cardiolipin synthase (CRD1, YDL142C, Q07560); Lipase 5 (TGL5, YOR081C, Q12043); Lipase 4 (TGL4, YKR089C, P36165); Phosphatidylglycerophosphatase GEP4, mitochondrial (GEP4, YHR100C, P38812); Taz1p (N1NWI7); Cld1p (N1P9W4); Mitochondrial distribution and morphology protein 35 (MDM35, YKL053C-A, O60200); Mitochondrial distribution and morphology protein 10 (MDM10, YAL010C, P18409); Maintenance of mitochondrial morphology protein 1 (MMM1, YLL006W, P41800); Mitochondrial distribution and morphology protein 34 (MDM34, YGL219C, P53083); Phosphatidate cytidylyltransferase, mitochondrial (TAM41, YGR046W, P53230); Protein UPS1, mitochondrial (UPS1, YLR193C, Q05776); Lysophosphatidic acid:oleoyl-CoA acyltransferase 1 (LOA1, YPR139C, Q06508); Mitochondrial distribution and morphology protein 12 (MDM12, YOL009C, Q92328)

Metabolites:
Coenzyme A; Glycerol 3-phosphate; Pyrophosphate; LPA(16:0/0:0); Cytidine triphosphate; Palmityl-CoA; Dihydroxyacetone phosphate; Cytidine monophosphate; NADPH; NADP; hexadec-2-enoyl-CoA; palmitoyl-CoA; hydron; water; phosphate; PA(16:0/16:1(9Z)); CL(12:0/14:1(11Z)/22:1(11Z)/24:1(11Z)); 1-MLCL(0:0/16:0/16:0/16:0); 2-MLCL(16:0/16:0/16:0/0:0); CDP-DG(12:0/14:1(11Z)); CDP-DG(16:0/16:0); PA(12:0/14:1(11Z)); PGP(16:0/16:0); PG(16:0/16:0); Glycerone phosphate

Reactions of these enzymes among the pathway's metabolites:
1. CDP-DG(16:0/16:0) + Glycerol 3-phosphate => PGP(16:0/16:0) + hydron + Cytidine monophosphate; enzyme: CDP-diacylglycerol--glycerol-3-phosphate 3-phosphatidyltransferase (PGS1)
2. PGP(16:0/16:0) + water => phosphate + PG(16:0/16:0); enzyme: Phosphatidylglycerophosphatase GEP4, mitochondrial (GEP4)
3. PG(16:0/16:0) + CDP-DG(16:0/16:0) => Cytidine monophosphate + Hydrogen Ion + CL(12:0/14:1(11Z)/22:1(11Z)/24:1(11Z)); enzyme: Cardiolipin synthase (CRD1)
4. CL(12:0/14:1(11Z)/22:1(11Z)/24:1(11Z)) => 1-MLCL(0:0/16:0/16:0/16:0); enzyme: Cld1p (N1P9W4)
5. PA(12:0/14:1(11Z)) + Hydrogen Ion + Cytidine triphosphate => Pyrophosphate + CDP-DG(12:0/14:1(11Z)); enzyme: Phosphatidate cytidylyltransferase (CDS1), Phosphatidate cytidylyltransferase, mitochondrial (TAM41)
6. CDP-DG(12:0/14:1(11Z)) + Glycerol 3-phosphate => PGP(16:0/16:0) + Hydrogen Ion + Cytidine monophosphate; enzyme: CDP-diacylglycerol--glycerol-3-phosphate 3-phosphatidyltransferase (PGS1)
7. 2-MLCL(16:0/16:0/16:0/0:0) => CL(12:0/14:1(11Z)/22:1(11Z)/24:1(11Z)); enzyme: Taz1p (N1NWI7)